One subsystem of SciMM904wyr1 (JBEI/jqmm), a genome-scale metabolic model of Saccharomyces cerevisiae S288C: 19 reactions and 12 genes.

1. 4-Hydroxy-L-threonine synthase, EC 4.2.3, 4.2.3.1
   H2O + O-Phospho-4-hydroxy-L-threonine → 4-Hydroxy-L-threonine + Phosphate  (cytosol)
   Genes: THR4 [YCR053W]

2. 2 aminoadipate transaminase, EC 2.6.1.39
   2-Oxoadipate + L-Glutamate ⇌ L-2-Aminoadipate + 2-Oxoglutarate  (cytosol)

3. L aminoadipate semialdehyde dehydrogenase  NADPH, EC 1.2.1.95, 1.2.1.
   L-2-Aminoadipate + ATP + H+ + NADPH → L-2-Aminoadipate 6-semialdehyde + AMP + NADP+ + Diphosphate  (cytosol)
   Genes: LYS2 [YBR115C] and LYS5 [YGL154C]

4. Saccharopine dehydrogenase  NADP  L glutamate forming, EC 1.5.1.10, 1.5.1.9
   L-2-Aminoadipate 6-semialdehyde + L-Glutamate + H+ + NADPH ⇌ H2O + NADP+ + L-Saccharopine  (cytosol)
   Genes: LYS9 [YNR050C]

5. Saccharopine dehydrogenase  NAD  L lysine forming, EC 1.5.1.7
   H2O + NAD+ + L-Saccharopine ⇌ 2-Oxoglutarate + H+ + L-Lysine + NADH  (cytosol)
   Genes: LYS1 [YIR034C]

6. L aminoadipate semialdehyde dehydrogenase  NADH, EC 1.2.1.31
   L-2-Aminoadipate + ATP + H+ + NADH → L-2-Aminoadipate 6-semialdehyde + AMP + NAD+ + Diphosphate  (cytosol)
   Genes: LYS2 [YBR115C] and LYS5 [YGL154C]

7. L-allo-threonine dehydrogenase, EC 1.1.1.381
   L-Allo-threonine + NADP+ ⇌ L-2-Amino-3-oxobutanoate + H+ + NADPH  (cytosol)
   Genes: ORA1 [YMR226C]

8. L-2-amino-3-oxobutanoate decarboxylation (spontaneous), EC 1.1.1.381
   L-2-Amino-3-oxobutanoate + H+ → Aminoacetone + CO2  (cytosol)

9. GLYATi
   L-2-Amino-3-oxobutanoate + CoA → Acetyl-CoA + Glycine  (cytosol)

10. 2 methylcitrate dehydratase  mitochondrial
   2-Hydroxybutane-1,2,4-tricarboxylate ⇌ But-1-ene-1,2,4-tricarboxylate + H2O  (mitochondrion)

11. Homoacontinate hydratase  mitochondrial, EC 4.2.1.114, 4.2.1.36
   But-1-ene-1,2,4-tricarboxylate + H2O ⇌ Homoisocitrate  (mitochondrion)
   Genes: LYS4 [YDR234W]

12. Homoisocitrate dehydrogenase, EC 1.1.1.155, 1.1.1.286, 1.1.1.87
   Homoisocitrate + NAD+ ⇌ H+ + NADH + Oxaloglutarate  (mitochondrion)
   Genes: LYS12 [YIL094C]

13. Non enzymatic reaction, EC 1.1.1.286, 1.1.1.87
   H+ + Oxaloglutarate ⇌ 2-Oxoadipate + CO2  (mitochondrion)

14. THRA2i
   L-Allo-threonine → Acetaldehyde + Glycine  (cytosol)
   Genes: GLY1 [YEL046C]

15. L threonine deaminase  mitochondrial, EC 4.3.1.19
   L-Threonine → 2-Oxobutanoate + Ammonium  (mitochondrion)
   Genes: ILV1 [YER086W]

16. 2 Oxobutanoate dehydrogenase
   2-Oxobutanoate + CoA + NAD+ → CO2 + NADH + Propanoyl-CoA  (mitochondrion)

17. Threonine synthase, EC 4.2.3.1
   H2O + O-Phospho-L-homoserine → Phosphate + L-Threonine  (cytosol)
   Genes: THR4 [YCR053W]

18. THRAi
   L-Threonine → Acetaldehyde + Glycine  (cytosol)
   Genes: GLY1 [YEL046C]

19. L-threonine deaminase, EC 4.3.1.19
   L-Threonine → 2-Oxobutanoate + Ammonium  (cytosol)
   Genes: CHA1 [YCL064C] or SRY1 [YKL218C]

Subsystem: Threonine and Lysine Metabolism